Pathway: Metabolic pathways - Echinicola strongylocentroti (part 7 of 7)
KEGG pathway est01100
Organism: Echinicola strongylocentroti (Prokaryotes > Bacteria > Bacteroidota > Echinicola)
Genes are placed on KEGG's reference pathway by orthology. The organism may not use every step.

Further reactions
* N-Acetyl-D-glucosamine 6-phosphate <=> N-Acetylmuramic acid 6-phosphate. (R)-Lactate + N-Acetyl-D-glucosamine 6-phosphate <=> N-Acetylmuramic acid 6-phosphate + H2O (R08555, EC 4.2.1.126). Catalysed by N-acetylmuramic acid 6-phosphate etherase: murQ (DN752_10130), murQ (DN752_15800).
* cis-4-Hydroxy-D-proline <=> 1-Pyrroline-4-hydroxy-2-carboxylate. cis-4-Hydroxy-D-proline + Oxygen <=> 1-Pyrroline-4-hydroxy-2-carboxylate + Hydrogen peroxide (R04221, EC 1.4.3.3). Catalysed by D-amino-acid oxidase: DN752_15970.
* Phytic acid <=> D-myo-Inositol 1,2,4,5,6-pentakisphosphate. Phytic acid + H2O <=> D-myo-Inositol 1,2,4,5,6-pentakisphosphate + Orthophosphate (R03371, EC 3.1.3.8). Catalysed by 3-phytase: DN752_05855.
* Globotriaosylceramide <=> Globoside. H2O + Globoside <=> N-Acetyl-D-galactosamine + Globotriaosylceramide (R05963, EC 3.2.1.52). Catalysed by hexosaminidase: DN752_01265, DN752_07580, DN752_16485, DN752_17040.
* GM3 <=> GM2. GM2 + H2O <=> GM3 + N-Acetyl-D-galactosamine (R06004, EC 3.2.1.52). Catalysed by hexosaminidase: DN752_01265, DN752_07580, DN752_16485, DN752_17040.
* 4-(4-Deoxy-alpha-D-gluc-4-enuronosyl)-D-galacturonate <=> 5-Dehydro-4-deoxy-D-glucuronate. 4-(4-Deoxy-alpha-D-gluc-4-enuronosyl)-D-galacturonate <=> 2 5-Dehydro-4-deoxy-D-glucuronate (R04382, EC 4.2.2.6). Catalysed by oligogalacturonide lyase: DN752_19120.
* 5-Dehydro-4-deoxy-D-glucuronate <=> (4S)-4,6-Dihydroxy-2,5-dioxohexanoate (R04383, EC 5.3.1.17). Catalysed by 4-deoxy-L-threo-5-hexosulose-uronate ketol-isomerase: DN752_03635.
* Digalacturonate <=> 4-Deoxy-L-threo-hex-4-enopyranuronate. Digalacturonate <=> 4-Deoxy-L-threo-hex-4-enopyranuronate + D-Galacturonate (R13198, EC 4.2.2.6). Catalysed by oligogalacturonide lyase: DN752_19120.
* D-Glucose 6-phosphate <=> D-Glucose. ATP + D-Glucose <=> ADP + D-Glucose 6-phosphate (R00299, EC 2.7.1.2). Catalysed by glucokinase: DN752_02955, DN752_23135.
* D-Glucose 6-phosphate <=> D-Fructose 6-phosphate (R00771, EC 5.3.1.9). Catalysed by glucose-6-phosphate isomerase: DN752_03820.
* D-Ornithine <=> 5-Amino-2-oxopentanoic acid. D-Ornithine + H2O + Oxygen <=> 5-Amino-2-oxopentanoic acid + Ammonia + Hydrogen peroxide (R02457, EC 1.4.3.3). Catalysed by D-amino-acid oxidase: DN752_15970.
* Lactosylceramide <=> Glucosylceramide. Lactosylceramide + H2O <=> Glucosylceramide + D-Galactose (R03355, EC 3.2.1.23). Catalysed by beta-galactosidase: DN752_05095, DN752_05245, DN752_05250, DN752_05260, DN752_05390, DN752_05405, DN752_14270, DN752_14275, DN752_14395, DN752_16420, DN752_22455, DN752_22510, DN752_22560, DN752_23235, DN752_23560.
* Lactosylceramide sulfate <=> Gangliotriaosylceramide-II3 sulfate. Gangliotriaosylceramide-II3 sulfate + H2O <=> Lactosylceramide sulfate + N-Acetyl-D-galactosamine (R12963, EC 3.2.1.52). Catalysed by hexosaminidase: DN752_01265, DN752_07580, DN752_16485, DN752_17040.
* Lactosylceramide <=> Lactosylceramide sulfate. Lactosylceramide sulfate + H2O <=> Lactosylceramide + Sulfate (R12961, EC 3.1.6.8). Catalysed by arylsulfatase A: DN752_12500, DN752_16560, DN752_22670, DN752_22685, DN752_22695, DN752_22735, DN752_22740.
* Glutathione <=> Cys-Gly. Glutathione + H2O <=> Cys-Gly + L-Glutamate (R00494, EC 3.4.19.13). Catalysed by gamma-glutamyltranspeptidase / glutathione hydrolase: ggt (DN752_03270).
* Cys-Gly <=> Glycine + L-Cysteine. Cys-Gly + H2O <=> L-Cysteine + Glycine (R00899, EC 3.4.11.1, 3.4.11.2). Catalysed by leucyl aminopeptidase: DN752_07470; aminopeptidase N: DN752_07910.
* Glutathione <=> (5-L-Glutamyl)-L-amino acid. Glutathione + L-Amino acid <=> Cys-Gly + (5-L-Glutamyl)-L-amino acid (R01262, EC 2.3.2.2). Catalysed by gamma-glutamyltranspeptidase / glutathione hydrolase: ggt.
* R-S-Glutathione <=> R-S-Cysteinylglycine. R-S-Glutathione + H2O <=> R-S-Cysteinylglycine + L-Glutamate (R03916, EC 2.3.2.2). Catalysed by gamma-glutamyltranspeptidase / glutathione hydrolase: ggt.
* R-S-Cysteinylglycine <=> S-Substituted L-cysteine. R-S-Cysteinylglycine + H2O <=> S-Substituted L-cysteine + Glycine (R04951, EC 3.4.11.1, 3.4.11.2). Catalysed by leucyl aminopeptidase: DN752_07470; aminopeptidase N: DN752_07910.
* Glutathione disulfide <=> Glutathione. Hydrogen peroxide + 2 Glutathione <=> Glutathione disulfide + 2 H2O (R00274, EC 1.11.1.9). Catalysed by glutathione peroxidase: DN752_18320.
* L-Fucose <=> L-Fuculose (R03163, EC 5.3.1.25, 5.3.1.3). Catalysed by L-fucose/D-arabinose isomerase: DN752_12420.
* L-Fuculose <=> L-Fuculose 1-phosphate. ATP + L-Fuculose <=> ADP + L-Fuculose 1-phosphate (R03241, EC 2.7.1.51). Catalysed by L-fuculokinase: DN752_23375.
* L-Fucose <=> L-Fucono-1,5-lactone. L-Fucose + NAD+ <=> L-Fucono-1,5-lactone + NADH + H+ (R08926, EC 1.1.1.122). Catalysed by D-threo-aldose 1-dehydrogenase: DN752_08915.
* L-Fucono-1,5-lactone <=> L-Fuconate. L-Fucono-1,5-lactone + H2O <=> L-Fuconate (R10689, EC 3.1.1.120). Catalysed by L-fucono-1,5-lactonase: DN752_21355.
* 4-Hydroxy-2-oxoglutarate <=> Glyoxylate. 4-Hydroxy-2-oxoglutarate <=> Pyruvate + Glyoxylate (R00470, EC 4.1.3.42). Catalysed by 2-dehydro-3-deoxyphosphogluconate aldolase / (4S)-4-hydroxy-2-oxoglutarate aldolase: DN752_02190, DN752_05505, DN752_23905.
* L-Asparagine <=> L-Aspartate. L-Asparagine + H2O <=> L-Aspartate + Ammonia (R00485, EC 3.5.1.1). Catalysed by L-asparaginase: DN752_06955; L-asparaginase / beta-aspartyl-peptidase: DN752_09925.
* L-Asparagine <=> L-Aspartate. ATP + L-Aspartate + L-Glutamine + H2O <=> AMP + Diphosphate + L-Asparagine + L-Glutamate (R00578, EC 6.3.5.4). Catalysed by asparagine synthase (glutamine-hydrolysing): asnB (DN752_12470).
* ITP <=> IDP. ITP + H2O <=> IDP + Orthophosphate (R00719, EC 3.6.1.73). Catalysed by inosine/xanthosine triphosphatase: DN752_12615.
* ITP <=> IMP. ITP + H2O <=> IMP + Diphosphate (R00720, EC 3.6.1.66). Catalysed by XTP/dITP diphosphohydrolase: DN752_11995.
* ITP <=> IDP. ATP + IDP <=> ADP + ITP (R00722, EC 2.7.4.6). Catalysed by nucleoside-diphosphate kinase: DN752_10635.
* Ethanol <=> Acetaldehyde. Ethanol + NADP+ <=> Acetaldehyde + NADPH + H+ (R00746, EC 1.1.1.2). Catalysed by alcohol dehydrogenase (NADP+): DN752_00195.
* Ethanol <=> Acetaldehyde. Ethanol + NAD+ <=> Acetaldehyde + NADH + H+ (R00754, EC 1.1.1.1). Catalysed by S-(hydroxymethyl)glutathione dehydrogenase / alcohol dehydrogenase: DN752_05285.
* D-Sorbitol <=> D-Fructose. D-Sorbitol + NAD+ <=> D-Fructose + NADH + H+ (R00875, EC 1.1.1.14). Catalysed by L-iditol 2-dehydrogenase: DN752_19770.
* Dolichyl phosphate D-mannose <=> GDP-mannose + Dolichyl phosphate. GDP-mannose + Dolichyl phosphate <=> GDP + Dolichyl phosphate D-mannose (R01009, EC 2.4.1.83). Catalysed by dolichol-phosphate mannosyltransferase: DN752_18250.
* ADP-ribose <=> D-Ribose 5-phosphate. ADP-ribose + H2O <=> AMP + D-Ribose 5-phosphate (R01054, EC 3.6.1.13, 3.6.1.-). Catalysed by ADP-ribose diphosphatase: DN752_16625.
* O-Acetyl-L-homoserine <=> L-Homocysteine. O-Acetyl-L-homoserine + Hydrogen sulfide <=> L-Homocysteine + Acetate (R01287, EC 2.5.1.49). Catalysed by O-acetylhomoserine (thiol)-lyase: DN752_00475.
* 2-Oxosuccinamate <=> Oxaloacetate. 2-Oxosuccinamate + H2O <=> Oxaloacetate + Ammonia (R00348, EC 3.5.1.3). Catalysed by omega-amidase: DN752_15415.
* Acyl-[acyl-carrier protein] <=> trans-2,3-Dehydroacyl-[acyl-carrier protein]. Acyl-[acyl-carrier protein] + NADP+ <=> trans-2,3-Dehydroacyl-[acyl-carrier protein] + NADPH + H+ (R01404, EC 1.3.1.10). Catalysed by enoyl-[acyl-carrier protein] reductase I: DN752_15975.
* 5-Methylcytosine <=> Thymine. 5-Methylcytosine + H2O <=> Thymine + Ammonia (R01411, EC 3.5.4.1). Catalysed by cytosine/creatinine deaminase: DN752_20530.
* 1,4-beta-D-Xylan <=> D-Xylose. D-Xylose + 1,4-beta-D-Xylan <=> 1,4-beta-D-Xylan + H2O (R01433, EC 3.2.1.37). Catalysed by xylan 1,4-beta-xylosidase: DN752_10855, DN752_12635, DN752_20090, DN752_23010, DN752_23720.
* 2-Dehydro-3-deoxy-D-xylonate <=> Pyruvate. 2-Dehydro-3-deoxy-D-xylonate <=> Pyruvate + Glycolaldehyde (R01782, EC 4.1.2.28). Catalysed by 2-dehydro-3-deoxy-D-pentonate aldolase: DN752_01100, DN752_12410.
* D-Xylose <=> D-Xylulose (R01432, EC 5.3.1.5). Catalysed by xylose isomerase: xylA.
* Cob(I)alamin <=> Cobamide coenzyme. ATP + Cob(I)alamin <=> Triphosphate + Cobamide coenzyme (R01492, EC 2.5.1.17). Catalysed by cob(I)alamin adenosyltransferase: DN752_16660.
* Deoxycytidine <=> dCMP. dCMP + H2O <=> Deoxycytidine + Orthophosphate (R01664, EC 3.1.3.5, 3.1.3.89). Catalysed by 5'/3'-nucleotidase: surE, DN752_23930; 5'-nucleotidase: DN752_17965.
* Deoxycytidine <=> dCMP. ATP + Deoxycytidine <=> ADP + dCMP (R01666, EC 2.7.1.74). Catalysed by deoxyadenosine/deoxycytidine kinase: DN752_23110.
* Pyridoxal <=> Pyridoxamine. Pyridoxamine + H2O + Oxygen <=> Pyridoxal + Ammonia + Hydrogen peroxide (R01710, EC 1.4.3.5). Catalysed by pyridoxamine 5'-phosphate oxidase: pdxH.
* Pyridoxal <=> Pyridoxine. Pyridoxine + Oxygen <=> Pyridoxal + Hydrogen peroxide (R01711, EC 1.4.3.5). Catalysed by pyridoxamine 5'-phosphate oxidase: pdxH.
* (R)-S-Lactoylglutathione <=> (R)-Lactate. (R)-S-Lactoylglutathione + H2O <=> Glutathione + (R)-Lactate (R01736, EC 3.1.2.6). Catalysed by hydroxyacylglutathione hydrolase: DN752_17085, DN752_20475.
* O-Acetyl-L-homoserine <=> L-Homoserine. Acetyl-CoA + L-Homoserine <=> CoA + O-Acetyl-L-homoserine (R01776, EC 2.3.1.31). Catalysed by homoserine O-acetyltransferase/O-succinyltransferase: metX.
* O-Acetyl-L-homoserine <=> L-Homocysteine. O-Acetyl-L-homoserine + Thiosulfate + Thioredoxin + H+ <=> L-Homocysteine + Sulfite + Thioredoxin disulfide + Acetate (R02026). Catalysed by cystathionine gamma-synthase: DN752_14645; O-acetylhomoserine (thiol)-lyase: DN752_00475.
* Imidazole-4-acetaldehyde <=> Imidazole-4-acetate. Imidazole-4-acetaldehyde + NAD+ + H2O <=> Imidazole-4-acetate + NADH + H+ (R04065, EC 1.2.1.3). Catalysed by aldehyde dehydrogenase (NAD+): DN752_13460.
* (S)-Lactaldehyde <=> (S)-Lactate. (S)-Lactaldehyde + NAD+ + H2O <=> (S)-Lactate + NADH + H+ (R01446, EC 1.2.1.22). Catalysed by lactaldehyde dehydrogenase / glycolaldehyde dehydrogenase: DN752_04945.
* Nicotinamide-beta-riboside <=> Nicotinamide. Nicotinamide-beta-riboside + Orthophosphate <=> Nicotinamide + alpha-D-Ribose 1-phosphate (R02294, EC 2.4.2.1). Catalysed by purine-nucleoside phosphorylase: DN752_08040.
* Nicotinamide-beta-riboside <=> Nicotinamide D-ribonucleotide. Nicotinamide D-ribonucleotide + H2O <=> Nicotinamide-beta-riboside + Orthophosphate (R02323, EC 3.1.3.5). Catalysed by 5'/3'-nucleotidase: surE, DN752_23930.
* Nicotinamide D-ribonucleotide <=> NAD+. ATP + Nicotinamide D-ribonucleotide <=> Diphosphate + NAD+ (R00137, EC 2.7.7.18). Catalysed by nicotinate-nucleotide adenylyltransferase: DN752_07955.
* L-Rhamnose <=> L-Rhamnulose (R02437, EC 5.3.1.14). Catalysed by L-rhamnose isomerase / sugar isomerase: DN752_13835, DN752_23370.
* 2,4-Diketo-3-deoxy-L-fuconate <=> (S)-Lactate. 2,4-Diketo-3-deoxy-L-fuconate + H2O <=> (S)-Lactate + Pyruvate (R10691, EC 3.7.1.26). Catalysed by 2,4-didehydro-3-deoxy-L-rhamnonate hydrolase: DN752_21360.
* Deoxycytidine <=> Deoxyuridine. Deoxycytidine + H2O <=> Deoxyuridine + Ammonia (R02485, EC 3.5.4.5). Catalysed by cytidine deaminase: cdd.
* Deoxyuridine <=> dUMP. ATP + Deoxyuridine <=> ADP + dUMP (R02099, EC 2.7.1.21). Catalysed by thymidine kinase: DN752_11240.
* Deoxyuridine <=> dUMP. dUMP + H2O <=> Deoxyuridine + Orthophosphate (R02102, EC 3.1.3.5, 3.1.3.89). Catalysed by 5'/3'-nucleotidase: surE, DN752_23930; 5'-nucleotidase: DN752_17965.
* Deoxyuridine <=> Uracil. Deoxyuridine + Orthophosphate <=> Uracil + 2-Deoxy-D-ribose 1-phosphate (R02484, EC 2.4.2.3, 2.4.2.1). Catalysed by uridine phosphorylase: DN752_15080; purine-nucleoside phosphorylase: DN752_08040.
* (R)-Lactaldehyde <=> Methylglyoxal. (R)-Lactaldehyde + NAD+ <=> Methylglyoxal + NADH + H+ (R02527, EC 1.1.1.79). Catalysed by glyoxylate/hydroxypyruvate reductase: DN752_00950.
* (R)-S-Lactoylglutathione <=> Methylglyoxal. (R)-S-Lactoylglutathione <=> Glutathione + Methylglyoxal (R02530, EC 4.4.1.5). Catalysed by lactoylglutathione lyase: DN752_11715, DN752_15390.
* beta-D-Fructose 6-phosphate <=> alpha-D-Glucose 6-phosphate. alpha-D-Glucose 6-phosphate <=> beta-D-Fructose 6-phosphate (R02740, EC 5.3.1.9). Catalysed by glucose-6-phosphate isomerase: DN752_03820.
* 2-Deoxy-D-ribose 5-phosphate <=> D-Glyceraldehyde 3-phosphate. 2-Deoxy-D-ribose 5-phosphate <=> D-Glyceraldehyde 3-phosphate + Acetaldehyde (R01066, EC 4.1.2.4). Catalysed by deoxyribose-phosphate aldolase: deoC (DN752_13870).
* 3-Oxoacyl-[acyl-carrier protein] <=> (3R)-3-Hydroxyacyl-[acyl-carrier protein]. (3R)-3-Hydroxyacyl-[acyl-carrier protein] + NADP+ <=> 3-Oxoacyl-[acyl-carrier protein] + NADPH + H+ (R02767, EC 1.1.1.100). Catalysed by 3-oxoacyl-[acyl-carrier protein] reductase: DN752_00815, DN752_05675, fabG.
* (3R)-3-Hydroxyacyl-[acyl-carrier protein] <=> trans-2,3-Dehydroacyl-[acyl-carrier protein]. (3R)-3-Hydroxyacyl-[acyl-carrier protein] <=> trans-2,3-Dehydroacyl-[acyl-carrier protein] + H2O (R10208, EC 4.2.1.59). Catalysed by UDP-3-O-[3-hydroxymyristoyl] N-acetylglucosamine deacetylase / 3-hydroxyacyl-[acyl-carrier-protein] dehydratase: DN752_16935.
* UDP-N-acetylmuramoyl-L-alanine <=> UDP-N-acetylmuramoyl-L-alanyl-D-glutamate. ATP + UDP-N-acetylmuramoyl-L-alanine + D-Glutamate <=> ADP + Orthophosphate + UDP-N-acetylmuramoyl-L-alanyl-D-glutamate (R02783, EC 6.3.2.9). Catalysed by UDP-N-acetylmuramoylalanine--D-glutamate ligase: murD (DN752_08080).
* UDP-N-acetylmuramoyl-L-alanyl-gamma-D-glutamyl-L-lysine <=> UDPMurNAc(oyl-L-Ala-D-gamma-Glu-L-Lys-D-Ala-D-Ala). ATP + UDP-N-acetylmuramoyl-L-alanyl-gamma-D-glutamyl-L-lysine + D-Alanyl-D-alanine <=> ADP + Orthophosphate + UDPMurNAc(oyl-L-Ala-D-gamma-Glu-L-Lys-D-Ala-D-Ala) (R04573, EC 6.3.2.10). Catalysed by Alr-MurF fusion protein: DN752_10530; UDP-N-acetylmuramoyl-tripeptide--D-alanyl-D-alanine ligase: DN752_15425.
* UDPMurNAc(oyl-L-Ala-D-gamma-Glu-L-Lys-D-Ala-D-Ala) <=> MurAc(oyl-L-Ala-D-gamma-Glu-L-Lys-D-Ala-D-Ala)-diphospho-undecaprenol. UDPMurNAc(oyl-L-Ala-D-gamma-Glu-L-Lys-D-Ala-D-Ala) + di-trans,poly-cis-Undecaprenyl phosphate <=> UMP + MurAc(oyl-L-Ala-D-gamma-Glu-L-Lys-D-Ala-D-Ala)-diphospho-undecaprenol (R05629, EC 2.7.8.13). Catalysed by phospho-N-acetylmuramoyl-pentapeptide-transferase: DN752_08085.
* MurAc(oyl-L-Ala-D-gamma-Glu-L-Lys-D-Ala-D-Ala)-diphospho-undecaprenol <=> Undecaprenyl-diphospho-N-acetylmuramoyl-(N-acetylglucosamine)-L-alanyl-gamma-D-glutamyl-L-lysyl-D-alanyl-D-alanine. MurAc(oyl-L-Ala-D-gamma-Glu-L-Lys-D-Ala-D-Ala)-diphospho-undecaprenol + UDP-N-acetyl-alpha-D-glucosamine <=> Undecaprenyl-diphospho-N-acetylmuramoyl-(N-acetylglucosamine)-L-alanyl-gamma-D-glutamyl-L-lysyl-D-alanyl-D-alanine + UDP (R05662, EC 2.4.1.227). Catalysed by UDP-N-acetylglucosamine--N-acetylmuramyl-(pentapeptide) pyrophosphoryl-undecaprenol N-acetylglucosamine transferase: murG.
* XTP <=> Xanthosine 5'-phosphate. XTP + H2O <=> Xanthosine 5'-phosphate + Diphosphate (R02720, EC 3.6.1.66). Catalysed by XTP/dITP diphosphohydrolase: DN752_11995.
* Pantetheine <=> Pantetheine 4'-phosphate. ATP + Pantetheine <=> ADP + Pantetheine 4'-phosphate (R02971, EC 2.7.1.33). Catalysed by type III pantothenate kinase: DN752_10500, DN752_12545.
* UDP-N-acetylmuramoyl-L-alanine <=> UDP-N-acetylmuramate. ATP + UDP-N-acetylmuramate + L-Alanine <=> ADP + Orthophosphate + UDP-N-acetylmuramoyl-L-alanine (R03193, EC 6.3.2.8). Catalysed by UDP-N-acetylmuramate--alanine ligase: DN752_08065.
* O-Acetyl-L-homoserine <=> L-Cystathionine. O-Acetyl-L-homoserine + L-Cysteine <=> L-Cystathionine + Acetate (R03217, EC 2.5.1.48). Catalysed by cystathionine gamma-synthase: DN752_14645.
* 4-Trimethylammoniobutanal <=> 4-Trimethylammoniobutanoate. 4-Trimethylammoniobutanal + NAD+ + H2O <=> 4-Trimethylammoniobutanoate + NADH + H+ (R03283, EC 1.2.1.3). Catalysed by aldehyde dehydrogenase (NAD+): DN752_13460.
* 3'-AMP <=> Adenosine. 3'-AMP + H2O <=> Adenosine + Orthophosphate (R01562, EC 3.1.3.6). Catalysed by 5'/3'-nucleotidase: surE, DN752_23930.
* 3'-UMP <=> Uridine. 3'-UMP + H2O <=> Uridine + Orthophosphate (R01877, EC 3.1.3.6). Catalysed by 5'/3'-nucleotidase: surE, DN752_23930.
* Carbamate <=> Carbamoyl phosphate. ATP + Carbamate <=> ADP + Carbamoyl phosphate (R01395, EC 6.3.5.5). Catalysed by carbamoyl-phosphate synthase large subunit: DN752_10180; carbamoyl-phosphate synthase small subunit: DN752_07670.
* D-Allose 6-phosphate <=> D-Allulose 6-phosphate (R09030, EC 5.3.1.6). Catalysed by ribose 5-phosphate isomerase B: rpiB, DN752_20650.
* L-Selenocysteine <=> L-Alanine + Hydrogen selenide. L-Selenocysteine + Reduced acceptor <=> Hydrogen selenide + L-Alanine + Acceptor (R03599, EC 4.4.1.16). Catalysed by cysteine desulfurase / selenocysteine lyase: DN752_22105.
* 2-Dehydro-3-deoxy-L-fuconate <=> L-Fuconate. L-Fuconate <=> 2-Dehydro-3-deoxy-L-fuconate + H2O (R03688, EC 4.2.1.68). Catalysed by L-fuconate dehydratase: DN752_21370.
* Phylloquinone <=> Phylloquinol. Phylloquinone + NADH + H+ <=> Phylloquinol + NAD+ (R03816, EC 1.6.5.2). Catalysed by NAD(P)H dehydrogenase (quinone): DN752_04175, DN752_10050.
* Glutaminyl-tRNA <=> L-Glutamyl-tRNA(Gln). Glutaminyl-tRNA + L-Glutamate + Orthophosphate + ADP <=> L-Glutamyl-tRNA(Gln) + L-Glutamine + ATP + H2O (R03905, EC 6.3.5.7). Catalysed by aspartyl-tRNA(Asn)/glutamyl-tRNA(Gln) amidotransferase subunit A: gatA (DN752_04075); aspartyl-tRNA(Asn)/glutamyl-tRNA(Gln) amidotransferase subunit B: gatB (DN752_22010).
* 3'-CMP <=> Cytidine. 3'-CMP + H2O <=> Cytidine + Orthophosphate (R02370, EC 3.1.3.6). Catalysed by 5'/3'-nucleotidase: surE, DN752_23930.
* Globoside <=> alpha-D-Galactosyl-(1->4)-beta-D-galactosyl-(1->4)-beta-D-glucosyl-(1<->1)-ceramide. alpha-D-Galactosyl-(1->4)-beta-D-galactosyl-(1->4)-beta-D-glucosyl-(1<->1)-ceramide + N-Acetyl-D-galactosamine <=> Globoside + H2O (R04184, EC 3.2.1.52). Catalysed by hexosaminidase: DN752_01265, DN752_07580, DN752_16485, DN752_17040.
* (2S,3S)-3-Hydroxy-2-methylbutanoyl-CoA <=> 2-Methylacetoacetyl-CoA. (2S,3S)-3-Hydroxy-2-methylbutanoyl-CoA + NAD+ <=> 2-Methylacetoacetyl-CoA + NADH + H+ (R04203, EC 1.1.1.35). Catalysed by 3-hydroxyacyl-CoA dehydrogenase: DN752_09105.
* O-1-Alk-1-enyl-2-acyl-sn-glycero-3-phosphoethanolamine <=> 1-Alkenyl-2-acylglycerol. O-1-Alk-1-enyl-2-acyl-sn-glycero-3-phosphoethanolamine + H2O <=> 1-Alkenyl-2-acylglycerol + Ethanolamine phosphate (R07381, EC 3.1.4.3). Catalysed by phospholipase C: DN752_10735.
* N-Acetyl-D-galactosaminyl-(N-acetylneuraminyl)-D-galactosyl-D-glucosylceramide <=> GM3. N-Acetyl-D-galactosaminyl-(N-acetylneuraminyl)-D-galactosyl-D-glucosylceramide + H2O <=> GM3 + N-Acetyl-D-galactosamine (R04586, EC 3.2.1.52). Catalysed by hexosaminidase: DN752_01265, DN752_07580, DN752_16485, DN752_17040.
* GM3 <=> Lactosylceramide. Lactosylceramide + N-Acetylneuraminate <=> GM3 + H2O (R03491, EC 3.2.1.18). Catalysed by sialidase-1: DN752_04810.
* Phenylpropanoate <=> cis-3-(Carboxy-ethyl)-3,5-cyclo-hexadiene-1,2-diol. Phenylpropanoate + Oxygen + NADH + H+ <=> cis-3-(Carboxy-ethyl)-3,5-cyclo-hexadiene-1,2-diol + NAD+ (R06782, EC 1.14.12.19). Catalysed by 3-phenylpropionate/trans-cinnamate dioxygenase ferredoxin reductase component: DN752_05310.
* 5-Hydroxyindoleacetaldehyde <=> 5-Hydroxyindoleacetate. 5-Hydroxyindoleacetaldehyde + NAD+ + H2O <=> 5-Hydroxyindoleacetate + H+ + NADH (R04903, EC 1.2.1.3). Catalysed by aldehyde dehydrogenase (NAD+): DN752_13460.
* 5-Hydroxykynurenamine <=> 5-Hydroxykynurenine. 5-Hydroxykynurenamine + CO2 <=> 5-Hydroxykynurenine (R04909, EC 4.1.1.28). Catalysed by aromatic-L-amino-acid/L-tryptophan decarboxylase: DN752_11695.
* Se-Methyl-L-selenocysteine <=> Methaneselenol. Se-Methyl-L-selenocysteine + H2O <=> Pyruvate + Ammonia + Methaneselenol (R09366, EC 4.4.1.1). Catalysed by cystathionine gamma-lyase: DN752_16050.
* L-Selenocysteine <=> L-Selenocystathionine. O-Phosphorylhomoserine + L-Selenocysteine <=> L-Selenocystathionine + Orthophosphate (R04944, EC 2.5.1.48). Catalysed by cystathionine gamma-synthase: DN752_14645.
* Selenohomocysteine <=> L-Selenomethionine. Selenohomocysteine + 5-Methyltetrahydropteroyltri-L-glutamate <=> L-Selenomethionine + Tetrahydropteroyltri-L-glutamate (R09365, EC 2.1.1.13, 2.1.1.14). Catalysed by 5-methyltetrahydrofolate--homocysteine methyltransferase: DN752_23855, metH; 5-methyltetrahydropteroyltriglutamate--homocysteine methyltransferase: DN752_18885.
* L-Selenomethionine <=> Methaneselenol. L-Selenomethionine + H2O <=> Methaneselenol + Ammonia + 2-Oxobutanoate (R04770, EC 4.4.1.1). Catalysed by cystathionine gamma-lyase: DN752_16050.
* L-Selenomethionine <=> Selenomethionyl-tRNA(Met). ATP + L-Selenomethionine + tRNA(Met) <=> AMP + Diphosphate + Selenomethionyl-tRNA(Met) (R04773, EC 6.1.1.10). Catalysed by methionyl-tRNA synthetase: DN752_17105.
* L-Selenocysteine <=> L-Selenocystathionine. O-Succinyl-L-homoserine + L-Selenocysteine <=> L-Selenocystathionine + Succinate (R04946, EC 2.5.1.48). Catalysed by cystathionine gamma-synthase: DN752_14645.
* GA2 <=> Lactosylceramide. GA2 + H2O <=> Lactosylceramide + N-Acetyl-D-galactosamine (R03492, EC 3.2.1.52). Catalysed by hexosaminidase: DN752_01265, DN752_07580, DN752_16485, DN752_17040.
* Guanosine 3'-phosphate <=> Guanosine. Guanosine 3'-phosphate + H2O <=> Guanosine + Orthophosphate (R02148, EC 3.1.3.6). Catalysed by 5'/3'-nucleotidase: surE, DN752_23930.
* trans-3-Chloroacrylic acid <=> trans-3-Chloroallyl aldehyde. trans-3-Chloroallyl aldehyde + H2O <=> trans-3-Chloroacrylic acid + 2 H+ (R05237, EC 1.2.1.3). Catalysed by aldehyde dehydrogenase (NAD+): DN752_13460.
* trans-3-Chloroallyl aldehyde <=> trans-3-Chloro-2-propene-1-ol. trans-3-Chloro-2-propene-1-ol + NAD+ <=> trans-3-Chloroallyl aldehyde + NADH + H+ (R05233, EC 1.1.1.1). Catalysed by S-(hydroxymethyl)glutathione dehydrogenase / alcohol dehydrogenase: DN752_05285.
* cis-3-Chloroacrylic acid <=> cis-3-Chloroallyl aldehyde. cis-3-Chloroallyl aldehyde + H2O <=> cis-3-Chloroacrylic acid + 2 H+ (R05238, EC 1.2.1.3). Catalysed by aldehyde dehydrogenase (NAD+): DN752_13460.
* cis-3-Chloroallyl aldehyde <=> cis-3-Chloro-2-propene-1-ol. cis-3-Chloro-2-propene-1-ol + NAD+ <=> cis-3-Chloroallyl aldehyde + NADH + H+ (R05234, EC 1.1.1.1). Catalysed by S-(hydroxymethyl)glutathione dehydrogenase / alcohol dehydrogenase: DN752_05285.
* Chloroacetic acid <=> Chloroacetaldehyde. Chloroacetaldehyde + NAD+ + H2O <=> Chloroacetic acid + NADH + H+ (R05286, EC 1.2.1.3). Catalysed by aldehyde dehydrogenase (NAD+): DN752_13460.
* Chloroacetic acid <=> Glycolate. Chloroacetic acid + H2O <=> Glycolate + Hydrochloric acid (R05287, EC 3.8.1.2). Catalysed by 2-haloacid dehalogenase: DN752_02045, DN752_22870.
* cis-2-Chloro-4-carboxymethylenebut-2-en-1,4-olide <=> 2-Chloromaleylacetate. cis-2-Chloro-4-carboxymethylenebut-2-en-1,4-olide + H2O <=> 2-Chloromaleylacetate (R05511, EC 3.1.1.45). Catalysed by carboxymethylenebutenolidase: DN752_14145.
* 4-Chlorocatechol <=> 5-Chloro-2-hydroxymuconic semialdehyde. 4-Chlorocatechol + Oxygen <=> 5-Chloro-2-hydroxymuconic semialdehyde (R05406, EC 1.13.11.2). Catalysed by catechol 2,3-dioxygenase: DN752_23175.
* (6Z,9Z,12Z)-Octadecatrienoic acid <=> Linoleate. Linoleate + 2 Reduced ferredoxin + Oxygen + 2 H+ <=> (6Z,9Z,12Z)-Octadecatrienoic acid + 2 Oxidized ferredoxin + 2 H2O (R07063, EC 1.14.19.46). Catalysed by sn-1 linoleoyl-lipid 6-desaturase: DN752_11560, DN752_18445.
* 4-Fluoromuconolactone <=> 2-Maleylacetate. 4-Fluoromuconolactone + H2O <=> 2-Maleylacetate + Hydrofluoric acid (R08121, EC 3.1.1.45). Catalysed by carboxymethylenebutenolidase: DN752_14145.
* 9-cis-Retinol <=> 9-cis-Retinal. 9-cis-Retinol + NADP+ <=> 9-cis-Retinal + NADPH + H+ (R08383, EC 1.1.1.-). Catalysed by dehydrogenase/reductase SDR family member 4: DN752_01525.
* 1D-chiro-Inositol <=> 1-Keto-D-chiro-inositol. 1D-chiro-Inositol + NAD+ <=> 1-Keto-D-chiro-inositol + NADH + H+ (R09951, EC 1.1.1.369). Catalysed by myo-inositol 2-dehydrogenase / D-chiro-inositol 1-dehydrogenase: DN752_23875.
* Linamarin <=> Acetone cyanohydrin. Linamarin + H2O <=> Acetone cyanohydrin + beta-D-Glucose (R10040, EC 3.2.1.21). Catalysed by beta-glucosidase: DN752_18040, DN752_18470, DN752_23390, DN752_23415.
* (S)-2-Aminobutanoate <=> 2-Oxobutanoate. (S)-2-Aminobutanoate + 2-Oxoglutarate <=> 2-Oxobutanoate + L-Glutamate (R10991, EC 2.6.1.42). Catalysed by branched-chain amino acid aminotransferase: DN752_06615, DN752_14045, DN752_16655.
* Daidzin <=> Daidzein. Daidzin + H2O <=> Daidzein + beta-D-Glucose (R13051, EC 3.2.1.21). Catalysed by beta-glucosidase: DN752_18040, DN752_18470, DN752_23390, DN752_23415.
* 2-Aminoethylphosphonate <=> Phosphonoacetaldehyde. 2-Aminoethylphosphonate + Oxygen + H2O <=> Phosphonoacetaldehyde + Ammonia + Hydrogen peroxide (R13389, EC 1.5.3.27). Catalysed by 2-(methylaminoethyl)phosphonate oxidase: DN752_19765.
* Acyl-[acyl-carrier protein] + Malonyl-[acyl-carrier protein] <=> 3-Oxoacyl-[acyl-carrier protein] + CO2 + Acyl-carrier protein (R02768, EC 2.3.1.179). Catalysed by 3-oxoacyl-[acyl-carrier-protein] synthase II: fabF.

Other genes on the map
* DN752_20800: cbb3-type cytochrome c oxidase subunit 3 [K00407]
* DN752_01710: acyl-CoA desaturase [K00507; EC 1.14.19.1]
* atpB (DN752_09415): ATP synthase F0 subunit [K02108]
* atpE (DN752_09410): ATP synthase F0 subunit [K02110]
* DN752_09395: F0F1 ATP synthase subunit alpha [K02111; EC 7.1.2.2, 7.2.2.1]
* atpD (DN752_14800): F0F1 ATP synthase subunit beta [K02112; EC 7.1.2.2, 7.2.2.1]
* atpH (DN752_09400): ATP synthase F1 subunit delta [K02113]
* atpC (DN752_14805): ATP synthase F1 subunit epsilon [K02114]
* atpG (DN752_09390): ATP synthase F1 subunit gamma [K02115]
* DN752_16180: cytochrome c oxidase subunit I [K02274; EC 7.1.1.9]
* DN752_16175: cytochrome c oxidase subunit II [K02275; EC 7.1.1.9]
* DN752_16195: cytochrome oxidase subunit III [K02276; EC 7.1.1.9]
* DN752_16200: cytochrome oxidase subunit III [K02276; EC 7.1.1.9]
* DN752_16205: hypothetical protein [K02277; EC 7.1.1.9]
* DN752_01285: glucosamine-6-phosphate deaminase [K02564; EC 3.5.99.6]
* DN752_02950: glucosamine-6-phosphate isomerase [K02564; EC 3.5.99.6]
* DN752_08095: cell division protein [K03587; EC 3.4.16.4]
* DN752_12335: monofunctional biosynthetic peptidoglycan transglycosylase [K03814; EC 2.4.99.28]
* DN752_12625: NAD(P)/FAD-dependent oxidoreductase [K03885; EC 1.6.5.9]
* DN752_09445: penicillin-binding protein [K05366; EC 2.4.99.28, 3.4.16.4]
* mrdA (DN752_11265): penicillin-binding protein 2 [K05515; EC 3.4.16.4]
* DN752_03645: quinol oxidase [K05908; EC 1.8.5.2]
* DN752_03745: peptidase S13 [K07259; EC 3.4.16.4, 3.4.21.-]
* DN752_16785: D-alanyl-D-alanine carboxypeptidase [K07259; EC 3.4.16.4, 3.4.21.-]
* DN752_02070: RNA-binding protein [K21162]
* DN752_05225: hypothetical protein [K21162]

Modules complete in this genome
* Lysine biosynthesis, DAP aminotransferase pathway, aspartate => lysine (M00527)
* Valine/isoleucine biosynthesis, pyruvate => valine / 2-oxobutanoate => isoleucine (M00019)
* Tryptophan biosynthesis, chorismate => tryptophan (M00023)
* Tetrahydrofolate biosynthesis, GTP => THF (M00126)
* Histidine biosynthesis, PRPP => histidine (M00026)
* Methionine degradation (M00035)
* De novo purine biosynthesis, PRPP + glutamine => IMP (M00048)
* Adenine ribonucleotide biosynthesis, IMP => ADP,ATP (M00049)
* Guanine ribonucleotide biosynthesis, IMP => GDP,GTP (M00050)
* Pyrimidine ribonucleotide biosynthesis, UMP => UDP/UTP,CDP/CTP (M00052)
* Cytochrome c oxidase, cbb3-type (M00156)
* Deoxyribonucleotide biosynthesis, ADP/GDP/CDP/UDP => dATP/dGTP/dCTP/dUTP (M00053)
* beta-Oxidation, acyl-CoA synthesis (M00086)
* CMP-KDO biosynthesis, ribulose-5P => CMP-KDO (M00063)
* Cysteine biosynthesis, homocysteine + serine => cysteine (M00338)
* Citrate cycle, first carbon oxidation, oxaloacetate => 2-oxoglutarate (M00010)
* Citrate cycle, second carbon oxidation, 2-oxoglutarate => oxaloacetate (M00011)
* Glycolysis, core module involving three-carbon compounds (M00002)
* Gluconeogenesis, oxaloacetate => fructose-6P (M00003)
* Pentose phosphate pathway (Pentose phosphate cycle) (M00004)
* PRPP biosynthesis, ribose-5P => PRPP (M00005)
* Pentose phosphate pathway, oxidative phase, glucose-6P => ribulose-5P (M00006)
* Glycolysis (Embden-Meyerhof pathway), glucose => pyruvate (M00001)
* Pantothenate biosynthesis, valine/L-aspartate => pantothenate (M00119)
* Pentose phosphate pathway, non-oxidative phase, fructose-6P => ribose-5P (M00007)
* Citrate cycle (TCA cycle, Krebs cycle) (M00009)
* Proline biosynthesis, glutamate => proline (M00015)
* Threonine biosynthesis, aspartate => homoserine => threonine (M00018)
* Coenzyme A biosynthesis, pantothenate => CoA (M00120)
* Heme biosynthesis, plants and bacteria, glutamate => heme (M00121)
* Biotin biosynthesis, pimeloyl-ACP/CoA => biotin (M00123)
* Lycopene biosynthesis, geranylgeranyl-PP => lycopene (M00097)
* Assimilatory sulfate reduction, sulfate => H2S (M00176)
* Isoleucine biosynthesis, pyruvate => 2-oxobutanoate (M00535)
* Cytochrome c oxidase, prokaryotes (M00155)
* Glycine cleavage system (M00621)
* Galactose degradation, Leloir pathway, galactose => alpha-D-glucose-1P (M00632)
* UDP-Gal biosynthesis, Gal => UDP-Gal (M00554)
* Isoleucine biosynthesis, threonine => 2-oxobutanoate => isoleucine (M00570)
* Galacturonate degradation, bacteria, galacturonate => pyruvate + glyceraldehyde-3P (M00631)
* F-type ATPase, prokaryotes and chloroplasts (M00157)
* Leucine biosynthesis, 2-oxoisovalerate => 2-oxoisocaproate (M00432)
* Fatty acid biosynthesis, initiation (M00082)
* Fatty acid biosynthesis, elongation (M00083)
* CAM (Crassulacean acid metabolism), dark (M00168)
* Pyruvate oxidation, pyruvate => acetyl-CoA (M00307)
* Phosphatidylethanolamine (PE) biosynthesis, PA => PS => PE (M00093)
* CAM (Crassulacean acid metabolism), light (M00169)
* dTDP-L-Rha biosynthesis, Glc-1P => dTDP-L-Rha (M00793)
* Lipoic acid biosynthesis, plants and bacteria, octanoyl-ACP => dihydrolipoyl-E2/H (M00881)
* Proline degradation, proline => glutamate (M00970)
* Proline metabolism (M00972)
* Thiamine salvage pathway, HMP/HET => TMP (M00899)
* GDP-L-Fuc biosynthesis, GDP-Man => GDP-L-Fuc (M01016)
* UDP-GalNAcA biosynthesis, UDP-GlcNAc => UDP-GalNAcA (M01036)
* UDP-GlcA/GalA biosynthesis, UDP-Glc => UDP-GlcA => UDP-GalA (M00999)
* Astaxanthin biosynthesis, beta-carotene => astaxanthin (M01044)
* GDP-Man biosynthesis, Fru-6P => GDP-Man (M01000)

Related pathways
* Glycolysis / Gluconeogenesis; Citrate cycle (TCA cycle); Pentose phosphate pathway; Pentose and glucuronate interconversions; Fructose and mannose metabolism; Galactose metabolism; Ascorbate and aldarate metabolism; Fatty acid biosynthesis; Fatty acid elongation; Fatty acid degradation; Mycolic acid biosynthesis; Ubiquinone and other terpenoid-quinone biosynthesis; Oxidative phosphorylation; Arginine biosynthesis; Purine metabolism; Pyrimidine metabolism; Alanine, aspartate and glutamate metabolism; Glycine, serine and threonine metabolism; Monobactam biosynthesis; Cysteine and methionine metabolism; Valine, leucine and isoleucine degradation; Valine, leucine and isoleucine biosynthesis; Lysine biosynthesis; Lysine degradation; Penicillin and cephalosporin biosynthesis; Arginine and proline metabolism; Carbapenem biosynthesis; Histidine metabolism; Tyrosine metabolism; Phenylalanine metabolism; Chlorocyclohexane and chlorobenzene degradation; Benzoate degradation; Fluorobenzoate degradation; Tryptophan metabolism; Phenylalanine, tyrosine and tryptophan biosynthesis; Novobiocin biosynthesis; beta-Alanine metabolism; Taurine and hypotaurine metabolism; Selenocompound metabolism; Cyanoamino acid metabolism; D-Amino acid metabolism; Glutathione metabolism; Starch and sucrose metabolism; Other glycan degradation; Amino sugar and nucleotide sugar metabolism; Streptomycin biosynthesis; Polyketide sugar unit biosynthesis; Acarbose and validamycin biosynthesis; Lipopolysaccharide biosynthesis; O-Antigen nucleotide sugar biosynthesis; O-Antigen repeat unit biosynthesis; Exopolysaccharide biosynthesis; Peptidoglycan biosynthesis; Teichoic acid biosynthesis; Glycerolipid metabolism; Inositol phosphate metabolism; Glycerophospholipid metabolism; alpha-Linolenic acid metabolism; Sphingolipid metabolism; Pyruvate metabolism; Xylene degradation; Toluene degradation; Chloroalkane and chloroalkene degradation; Naphthalene degradation; Glyoxylate and dicarboxylate metabolism; Propanoate metabolism; Styrene degradation; Butanoate metabolism; C5-Branched dibasic acid metabolism; One carbon pool by folate; Methane metabolism; Carbon fixation by Calvin cycle; Other carbon fixation pathways; Thiamine metabolism; Riboflavin metabolism; Vitamin B6 metabolism; Nicotinate and nicotinamide metabolism; Pantothenate and CoA biosynthesis; Biotin metabolism; Lipoic acid metabolism; Folate biosynthesis; Porphyrin metabolism; Terpenoid backbone biosynthesis; Carotenoid biosynthesis; Pinene, camphor and geraniol degradation; Nitrogen metabolism; Sulfur metabolism; Caprolactam degradation; Degradation of flavonoids; Biosynthesis of various plant secondary metabolites; Biosynthesis of unsaturated fatty acids
